# ABC transporters - Leptolyngbya sp. O-77
KEGG pathway let02010
Organism: Leptolyngbya sp. O-77 (Prokaryotes > Bacteria > Cyanobacteriota > Leptolyngbya)
Genes are placed on KEGG's reference pathway by orthology. The organism may not use every step.
Class: Environmental Information Processing > Membrane transport

## Interactions and regulation (reference wiring, genes placed by orthology)
Sulfate/Thiosulfate is linked to the complex of cysA_1 + cysW_1 + cysT (relation type not given).
Orthophosphate is linked to the complex of pstB3 + pstA + pstC + pstS_1 group (pstS_1, pstS_2, pstS_3, pstS_4) (relation type not given).
HCO3- is linked to the complex of cmpD_1 + cmpC_1 + cmpB_1 + cmpA (relation type not given).
Nitrate/Nitrite/Cyanate is linked to the complex of cmpD_4 + cmpC_2 + cmpB_3 + nrtA (relation type not given).
Orthophosphoric monoester is linked to the complex of phnC + phnE + phnD (relation type not given).
Lipopolysaccharide is linked to the complex of tagH + tagG (relation type not given).
Spermidine/Putrescine is linked to the complex of potA_1/potA_2 + ydcU/potB_2 + ydcV_2/ydcV_3 + potD_2/potD_4/potD_6 (relation type not given).
Fe3+ is linked to the complex of fbpC_1 + phnU/phnV_2 + idiA (relation type not given).
Molybdate is linked to the complex of fbpC_2 + phnV_1/modB + modA (relation type not given).
L-Amino acid is linked to the complex of glnQ_2 + yhdY + gltK + aapJ (relation type not given).
L-Arginine/L-Lysine/L-Histidine is linked to the complex of glnQ_1 + glnH_1/yecS (relation type not given).
L-Arginine/L-Lysine/L-Histidine is linked to the complex of artP + artQ + artM (relation type not given).
Lipopolysaccharide is linked to the complex of lptB_1 + lptG (relation type not given).
Maltose/Maltodextrin is linked to malK_1/malK_3/malK_4 (relation type not given).
Betaine/Choline/L-Proline is linked to the complex of opuCA + opuCB_1/opuCB_2 + opuCC (relation type not given).
Galactose oligosaccharide/Cyclomaltodextrin/Maltodextrin is linked to malK_1/malK_3/malK_4 (relation type not given).
Melibiose/Raffinose/Isomaltotriose is linked to malK_1/malK_3/malK_4 (relation type not given).
Mannitol/D-Sorbitol is linked to malK_1/malK_3/malK_4 (relation type not given).
Glycine/L-Alanine/L-Glutamine is linked to the complex of livF_2 + lptB_3 + livH_3 + O77CONTIG1_00656 [natC] + braC_1 (relation type not given).
Urea is linked to the complex of livF_1 + oppD_2 + livH_2 + livH_1 + amiC (relation type not given).
Sucrose/Maltose/alpha,alpha-Trehalose is linked to malK_1/malK_3/malK_4 (relation type not given).
alpha,alpha-Trehalose/Maltose is linked to the complex of sugB + sugA + O77CONTIG1_01781 [thuE] (relation type not given).
Nickel(2+) is linked to the complex of nikE + oppD_1 + nikC + nikB + nikA (relation type not given).
Cellobiose is linked to malK_1/malK_3/malK_4 (relation type not given).
Chitobiose is linked to the complex of araQ_1 + lacF_1 + O77CONTIG1_01729 [chiE] (relation type not given).
alpha-1,5-L-Arabinobiose/alpha-1,5-L-Arabinotriose/alpha-1,5-L-Arabinotetraose is linked to malK_1/malK_3/malK_4 (relation type not given).
Chitobiose is linked to malK_1/malK_3/malK_4 (relation type not given).
Phospholipid is linked to the complex of cysA_3 + mlaE + O77CONTIG1_04668 [mlaD] (relation type not given).
D-Glucose/D-Mannose is linked to malK_1/malK_3/malK_4 (relation type not given).
Adenosine/Inosine/Uridine is linked to the complex of O77CONTIG1_01699 [bmpA] + O77CONTIG1_01701 [nupC] + rbsA + O77CONTIG1_01700 [nupB] (relation type not given).
Zinc cation is linked to the complex of znuC_2 + znuB + znuA (relation type not given).
Cobalt ion is linked to the complex of ecfT_1 + nikMN + ecfA2_1 (relation type not given).
Nickel is linked to the complex of ecfT_1 + nikMN + ecfA2_1 (relation type not given).
Biotin is linked to O77CONTIG1_00170 [bioY] (relation type not given).
Biotin is linked to the complex of ecfT_2 + ecfA1 + O77CONTIG1_00170 [bioY] + ecfA2_2 (relation type not given).

## Genes
sbpA_1 (O77CONTIG1_03519): Sulfate-binding protein precursor [K23163]
sbpA_2 (O77CONTIG1_03520): Sulfate-binding protein precursor [K23163]
cysT (O77CONTIG1_03521): Sulfate transport system permease protein CysT [K02046]
cysW_1 (O77CONTIG1_03522): Sulfate transport system permease protein CysW [K02047]
cysA_1 (O77CONTIG1_02070): Sulfate/thiosulfate import ATP-binding protein CysA [K02045; EC 7.3.2.3]
nrtA (O77CONTIG1_04176): Nitrate transport protein NrtA precursor [K15576]
cmpB_3 (O77CONTIG1_04177): Bicarbonate transport system permease protein CmpB [K15577]
cmpC_2 (O77CONTIG1_04178): Bicarbonate transport ATP-binding protein CmpC [K15578; EC 7.3.2.4]
cmpD_4 (O77CONTIG1_04180): Bicarbonate transport ATP-binding protein CmpD [K15579]
cmpA (O77CONTIG1_01549): Bicarbonate-binding protein CmpA precursor [K11950]
cmpB_1 (O77CONTIG1_01548): Bicarbonate transport system permease protein CmpB [K11951]
cmpC_1 (O77CONTIG1_01547): Bicarbonate transport ATP-binding protein CmpC [K11952; EC 7.3.2.-]
cmpD_1 (O77CONTIG1_01546): Bicarbonate transport ATP-binding protein CmpD [K11953; EC 7.3.2.-]
modA (O77CONTIG1_04068): Molybdate-binding periplasmic protein precursor [K02020]
phnV_1 (O77CONTIG1_01537): Putative 2-aminoethylphosphonate transport system permease protein PhnV [K02018]
modB (O77CONTIG1_04067): Molybdenum transport system permease protein ModB [K02018]
fbpC_2 (O77CONTIG1_04066): Fe(3+) ions import ATP-binding protein FbpC [K02017; EC 7.3.2.5]
idiA (O77CONTIG1_04110): Iron deficiency-induced protein [K02012]
phnU (O77CONTIG1_01536): Putative 2-aminoethylphosphonate transport system permease protein PhnU [K02011]
phnV_2 (O77CONTIG1_03184): Putative 2-aminoethylphosphonate transport system permease protein PhnV [K02011]
fbpC_1 (O77CONTIG1_01535): Fe(3+) ions import ATP-binding protein FbpC [K02010; EC 7.2.2.7]
potD_2 (O77CONTIG1_01376): Spermidine/putrescine-binding periplasmic protein precursor [K11069]
potD_4 (O77CONTIG1_02371): Spermidine/putrescine-binding periplasmic protein precursor [K11069]
potD_6 (O77CONTIG1_03495): Spermidine/putrescine-binding periplasmic protein precursor [K11069]
ydcV_2 (O77CONTIG1_00968): Inner membrane ABC transporter permease protein YdcV [K11070]
ydcV_3 (O77CONTIG1_03493): Inner membrane ABC transporter permease protein YdcV [K11070]
ydcU (O77CONTIG1_01591): Inner membrane ABC transporter permease protein YdcU [K11071]
potB_2 (O77CONTIG1_03494): Spermidine/putrescine transport system permease protein PotB [K11071]
potA_1 (O77CONTIG1_00969): Spermidine/putrescine import ATP-binding protein PotA [K11072; EC 7.6.2.11]
potA_2 (O77CONTIG1_03496): Spermidine/putrescine import ATP-binding protein PotA [K11072; EC 7.6.2.11]
opuCC (O77CONTIG1_03412): Glycine betaine/carnitine/choline-binding protein OpuCC precursor [K05845]
opuCB_1 (O77CONTIG1_01040): Carnitine transport permease protein OpuCB [K05846]
opuCB_2 (O77CONTIG1_04523): Carnitine transport permease protein OpuCB [K05846]
opuCA (O77CONTIG1_03411): Carnitine transport ATP-binding protein OpuCA [K05847; EC 7.6.2.9]
malK_1 (O77CONTIG1_00672): Maltose/maltodextrin import ATP-binding protein MalK [K10112; EC 7.5.2.-]
malK_3 (O77CONTIG1_01777): Maltose/maltodextrin import ATP-binding protein MalK [K10112; EC 7.5.2.-]
malK_4 (O77CONTIG1_03312): Maltose/maltodextrin import ATP-binding protein MalK [K10112; EC 7.5.2.-]
O77CONTIG1_01781: putative ABC transporter-binding protein precursor [K10236]
sugA (O77CONTIG1_01780): Trehalose transport system permease protein SugA [K10237]
sugB (O77CONTIG1_01779): Trehalose transport system permease protein SugB [K10238]
O77CONTIG1_01729: putative ABC transporter-binding protein precursor [K17244]
lacF_1 (O77CONTIG1_03381): Lactose transport system permease protein LacF [K17245]
araQ_1 (O77CONTIG1_02977): L-arabinose transport system permease protein AraQ [K17246]
O77CONTIG1_04668: mce related protein [K02067]
mlaE (O77CONTIG1_03220): putative phospholipid ABC transporter permease protein MlaE [K02066]
cysA_3 (O77CONTIG1_04493): Sulfate/thiosulfate import ATP-binding protein CysA [K02065]
O77CONTIG1_01699: Purine-binding protein precursor [K07335]
O77CONTIG1_01700: beta-methylgalactoside transporter inner membrane component [K23535]
O77CONTIG1_01701: inner membrane ABC transporter permease protein YjfF [K23536]
rbsA (O77CONTIG1_01703): Ribose import ATP-binding protein RbsA [K23537]
pstS_1 (O77CONTIG1_03976): Phosphate-binding protein PstS precursor [K02040]
pstS_2 (O77CONTIG1_03977): Phosphate-binding protein PstS precursor [K02040]
pstS_3 (O77CONTIG1_04094): Phosphate-binding protein PstS precursor [K02040]
pstS_4 (O77CONTIG1_04194): Phosphate-binding protein PstS precursor [K02040]
pstC (O77CONTIG1_04193): Phosphate transport system permease protein PstC [K02037]
pstA (O77CONTIG1_04192): Phosphate transport system permease protein PstA [K02038]
pstB3 (O77CONTIG1_04191): Phosphate import ATP-binding protein PstB 3 [K02036; EC 7.3.2.1]
phnD (O77CONTIG1_00588): Phosphate-import protein PhnD precursor [K02044]
phnE (O77CONTIG1_00586): Phosphate-import permease protein PhnE [K02042]
phnC (O77CONTIG1_00587): Phosphate-import ATP-binding protein PhnC [K02041; EC 7.3.2.2]
aapJ (O77CONTIG1_00888): General L-amino acid-binding periplasmic protein AapJ precursor [K09969]
gltK (O77CONTIG1_00889): Glutamate/aspartate transport system permease protein GltK [K09970]
yhdY (O77CONTIG1_00890): Inner membrane amino-acid ABC transporter permease protein YhdY [K09971]
glnQ_2 (O77CONTIG1_03288): Glutamine transport ATP-binding protein GlnQ [K09972; EC 7.4.2.1]
glnH_1 (O77CONTIG1_01717): Glutamine-binding periplasmic protein precursor [K17062]
yecS (O77CONTIG1_01718): Inner membrane amino-acid ABC transporter permease protein YecS [K17062]
glnQ_1 (O77CONTIG1_01716): Glutamine transport ATP-binding protein GlnQ [K17063; EC 7.4.2.1]
artP (O77CONTIG1_03481): Arginine-binding extracellular protein ArtP precursor [K23059]
artQ (O77CONTIG1_03533): Arginine transport system permease protein ArtQ [K17077]
artM (O77CONTIG1_03534): Arginine transport ATP-binding protein ArtM [K23060; EC 7.4.2.1]
braC_1 (O77CONTIG1_00177): Leucine-, isoleucine-, valine-, threonine-, and alanine-binding protein precursor [K11954]
O77CONTIG1_00656: leucine/isoleucine/valine transporter permease subunit [K11955]
livH_3 (O77CONTIG1_02736): High-affinity branched-chain amino acid transport system permease protein LivH [K11956]
lptB_3 (O77CONTIG1_00655): Lipopolysaccharide export system ATP-binding protein LptB [K11957]
livF_2 (O77CONTIG1_02136): High-affinity branched-chain amino acid transport ATP-binding protein LivF [K11958]
amiC (O77CONTIG1_02094): Aliphatic amidase expression-regulating protein [K11959]
livH_1 (O77CONTIG1_02096): High-affinity branched-chain amino acid transport system permease protein LivH [K11960]
livH_2 (O77CONTIG1_02097): High-affinity branched-chain amino acid transport system permease protein LivH [K11961]
oppD_2 (O77CONTIG1_02098): Oligopeptide transport ATP-binding protein OppD [K11962]
livF_1 (O77CONTIG1_02099): High-affinity branched-chain amino acid transport ATP-binding protein LivF [K11963]
nikA (O77CONTIG1_00098): Nickel-binding periplasmic protein precursor [K15584]
nikB (O77CONTIG1_00099): Nickel transport system permease protein NikB [K15585]
nikC (O77CONTIG1_00100): Nickel transport system permease protein NikC [K15586]
oppD_1 (O77CONTIG1_00101): Oligopeptide transport ATP-binding protein OppD [K15587; EC 7.2.2.11]
nikE (O77CONTIG1_00102): Nickel import ATP-binding protein NikE [K10824; EC 7.2.2.11]
znuA (O77CONTIG1_00138): High-affinity zinc uptake system binding-protein ZnuA precursor [K09815]
znuB (O77CONTIG1_03194): High-affinity zinc uptake system membrane protein ZnuB [K09816]
znuC_2 (O77CONTIG1_03193): Zinc import ATP-binding protein ZnuC [K09817; EC 7.2.2.20]
nikMN (O77CONTIG1_00431): Fused nickel transport protein NikMN [K02007]
ecfT_1 (O77CONTIG1_00430): Energy-coupling factor transporter transmembrane protein EcfT [K02008]
ecfA2_1 (O77CONTIG1_00429): Energy-coupling factor transporter ATP-binding protein EcfA2 [K02006]
O77CONTIG1_00126: hypothetical protein [K16915]
O77CONTIG1_00432: hypothetical protein [K16915]
O77CONTIG1_00170: BioY family protein [K03523]
ecfT_2 (O77CONTIG1_00940): Energy-coupling factor transporter transmembrane protein EcfT [K16785]
ecfA1 (O77CONTIG1_00930): Energy-coupling factor transporter ATP-binding protein EcfA1 [K16786; EC 7.-.-.-]
ecfA2_2 (O77CONTIG1_00669): Energy-coupling factor transporter ATP-binding protein EcfA2 [K16787; EC 7.-.-.-]
tagG (O77CONTIG1_04510): Teichoic acid translocation permease protein TagG [K09690]
tagH (O77CONTIG1_03425): Teichoic acids export ATP-binding protein TagH [K09691; EC 7.5.2.14]
lptG (O77CONTIG1_00438): Lipopolysaccharide export system permease protein LptG [K11720]
lptB_1 (O77CONTIG1_00437): Lipopolysaccharide export system ATP-binding protein LptB [K06861; EC 7.5.2.5]
ftsX (O77CONTIG1_04425): Cell division protein FtsX [K09811]
ftsE (O77CONTIG1_02328): Cell division ATP-binding protein FtsE [K09812]
hepA_1 (O77CONTIG1_01574): Heterocyst differentiation ATP-binding protein HepA [K11085; EC 7.5.2.6]
hepA_2 (O77CONTIG1_03047): Heterocyst differentiation ATP-binding protein HepA [K11085; EC 7.5.2.6]
yheI (O77CONTIG1_03765): putative multidrug resistance ABC transporter ATP-binding/permease protein YheI [K18889]
O77CONTIG1_02399: Putative multidrug export ATP-binding/permease protein [K18890]
apxIB_1 (O77CONTIG1_00125): Toxin RTX-I translocation ATP-binding protein [K11004]
apxIB_2 (O77CONTIG1_01052): Toxin RTX-I translocation ATP-binding protein [K11004]
O77CONTIG1_00519: Putative multidrug export ATP-binding/permease protein [K18887]
O77CONTIG1_04260: putative ABC transporter ATP-binding protein [K18888]
bacA (O77CONTIG1_03353): Vitamin B12 transport ATP-binding protein BacA [K02471]
